One subsystem of Limosilactobacillus reuteri KUB-AC5 GSMM (r-kasidit/synbio-tutorial), a genome-scale metabolic model of Limosilactobacillus reuteri: 18 reactions and 26 genes.

1. 1,3-propanediol dehydrogenase, EC 1.1.1.202
   Propane-1,3-diol + Nicotinamide adenine dinucleotide <=> 3-Hydroxypropanal + H+ + Nicotinamide adenine dinucleotide - reduced  (cytosol)
   Genes: AC5u0009GL001517

2. glycerol dehydratase, EC 4.2.1.30
   Glycerol <=> 3-Hydroxypropanal + H2O  (cytosol)
   Genes: AC5u0009GL001923 or AC5u0009GL001922 or AC5u0009GL001926 or AC5u0009GL001924 or AC5u0009GL001925

3. alcohol dehydrogenase (D-glyceraldehyde to glycerol, NADP), EC 1.1.1.2, 1.1.1.21, 1.1.1.372, 1.1.1.72
   D-Glyceraldehyde + H+ + Nicotinamide adenine dinucleotide phosphate - reduced <=> Glycerol + Nicotinamide adenine dinucleotide phosphate  (cytosol)
   Genes: AC5u0009GL000399

4. glycerol kinase, EC 2.7.1.30
   ATP + Glycerol => ADP + sn-Glycerol 3-phosphate + H+  (cytosol)
   Genes: AC5u0009GL001478

5. glycerol-3-phosphate acyltransferase PlsX, EC 2.3.1.15
   sn-Glycerol 3-phosphate + Acyl-CoA <=> 1-Acyl-sn-glycerol 3-phosphate + Coenzyme A  (cytosol)
   Genes: AC5u0009GL000013 or AC5u0009GL001555

6. 1-Acyl-glycerol-3-phosphate acyltransferase (Lb reuteri specific), EC 2.3.1.51
   1-Acyl-sn-glycerol 3-phosphate + 0.0211 cyclopropanoyl octadecanoyl-[acyl-carrier protein] + 0.0258 Hexadecenoyl-ACP (n-C16:1ACP) + 0.075 Octadecanoyl-[acyl-carrier protein] + 0.3519 Octadecynoyl-ACP (n-C18:2ACP) + 0.1591 Octadecenoyl-ACP (n-C18:1ACP) + 0.2566 Palmitoyl-ACP (n-C16:0ACP) + 0.0687 Tetradecanoyl-[acyl-carrier protein] + 0.0418 octadecatrienoyl-ACP (n-C18:3ACP) => acyl carrier protein + phosphatidic acid (Lb reuteri specific)  (cytosol)
   Genes: AC5u0009GL000205

7. phosphatidic acid phosphatase, EC 3.1.3.4, 3.1.3.81
   H2O + phosphatidic acid (Lb reuteri specific) => 1,2-Diacylglycerol + Phosphate  (cytosol)
   Genes: AC5u0009GL001224 or AC5u0009GL000931

8. Diacylglycerol kinase (LRE specific), EC 2.7.1.107
   ATP + 1,2-Diacylglycerol => ADP + H+ + phosphatidic acid (Lb reuteri specific)  (cytosol)
   Genes: AC5u0009GL001598 or AC5u0009GL000332

9. Lipteichoic acid reaction (Lb.reuteri specific)
   Lipoteichoic acid (n=25) with 100% D-Ala substitutions (LRE specific) + Lipoteichoic acid (n=25 with glucose residues, LRE specific) + 115.3 D-Alanine + 185.3 ATP + 150 CTP + 120 sn-Glycerol 3-phosphate + 171 H2O + phosphatidic acid (Lb reuteri specific) + 130.2 UDPglucose => 185.3 ADP + 150 CMP + 173.2 H+ + 186.3 Phosphate + 20 Diphosphate + 130.2 UDP + Lipoteichoic acid specific for L.reuteri  (cytosol)
   Genes: AC5u0009GL001598 and AC5u0009GL001144

10. 1,2-diacylglycerol 3-glucosyltransferase (LRE specific), EC 2.4.1.-, 2.4.1.337
   1,2-Diacylglycerol + 2 UDPglucose => Diglucosyl-diacylglycerol + 2 H+ + 2 UDP  (cytosol)
   Genes: AC5u0009GL001145 or AC5u0009GL001144

11. Phosphatidylglycerol:membrane-derived-oligosaccharide-D-glucose glycerophosphotransferase, EC 2.7.8.20
   Diglucosyl-diacylglycerol + Phosphatidylglycerol <=> 1,2-Diacylglycerol + Glycerophosphoglycoglycerolipid  (cytosol)
   Genes: AC5u0009GL001481

12. Glycerol-3-phosphatase, EC 3.1.3.21
   sn-Glycerol 3-phosphate + H2O => Glycerol + Phosphate  (cytosol)
   Genes: AC5u0009GL000639 or AC5u0009GL002157 or AC5u0009GL000621 or AC5u0009GL002175

13. Glycerol dehydrogenase, EC 1.1.1.6
   Glycerol + Nicotinamide adenine dinucleotide => Dihydroxyacetone + H+ + Nicotinamide adenine dinucleotide - reduced  (cytosol)
   Genes: AC5u0009GL001480

14. alcohol dehydrogenase (L-glyceraldehyde to glycerol, NADP), EC 1.1.1.372
   L-Glyceraldehyde + H+ + Nicotinamide adenine dinucleotide phosphate - reduced <=> Glycerol + Nicotinamide adenine dinucleotide phosphate  (cytosol)
   Genes: AC5u0009GL000399

15. alcohol dehydrogenase (glycerol), EC 1.1.1.21, 1.1.1.72, 1.1.1.2
   D-Glyceraldehyde + H+ + Nicotinamide adenine dinucleotide - reduced <=> Glycerol + Nicotinamide adenine dinucleotide  (cytosol)
   Genes: AC5u0009GL000790

16. aldehyde dehydrogenase (D-glyceraldehyde, NAD), EC 1.2.1.3
   D-Glyceraldehyde + H2O + Nicotinamide adenine dinucleotide => (R)-Glycerate + 2 H+ + Nicotinamide adenine dinucleotide - reduced  (cytosol)
   Genes: AC5u0009GL000754

17. glycerate kinase, EC 2.7.1.31
   ATP + (R)-Glycerate => 3-Phospho-D-glycerate + ADP + H+  (cytosol)
   Genes: AC5u0009GL001365

18. glycerate 2-kinase, EC 2.7.1.165
   ATP + (D)-Glycerate => D-Glycerate 2-phosphate + ADP  (cytosol)
   Genes: AC5u0009GL001365

Subsystem: Glycerolipid metabolism